Lipopolysaccharide biosynthesis in Liberibacter solanacearum (strain CLso-ZC1)
Subsystem of Path2Models BMID000000140591, a genome-scale metabolic model of Liberibacter solanacearum (strain CLso-ZC1). It holds 11 reactions and 14 genes.
The model assigns no subsystems; reactions are grouped by the KEGG pathway of their KEGG reaction, so a group may be only a fragment of its pathway. Arrows are two-way because the pipeline did not curate directions.

reaction | equation | compartment | EC | gene rule | PMID
CMP-3-deoxy-D-manno-oct-2-ulosonate:(KDO)-lipid IVA 3-deoxy-D-manno-oct-2-ulosonate transferase | H(+) + CMP + (KDO)2-lipid IVA ⇌ (KDO)-lipid IVA + CMP-3-deoxy-D-manno-octulosonate | intracellular | 2.4.99.13 | CKC_RS02145 or MetaCyc_GHHM_457_MONOMER | -
CTP:3-deoxy-D-manno-octulosonate cytidylyltransferase | H(+) + diphosphate(3-) + CMP-3-deoxy-D-manno-octulosonate ⇌ CTP(3-) + 3-deoxy-D-manno-octulosonate | intracellular | 2.7.7.38 | CKC_RS01110 or MetaCyc_GHHM_238_MONOMER | -
3-Deoxy-D-manno-octulosonate-8-phosphate 8-phosphohydrolase | phosphate + 3-deoxy-D-manno-octulosonate ⇌ 8-phosphonato-3-deoxy-D-manno-oct-2-ulosonate(3-) + H2O | intracellular | 3.1.3.45 | - | -
phosphoenolpyruvate:D-arabinose-5-phosphate C-(1-carboxyvinyl)transferase (phosphate-hydrolysing, 2-carboxy-2-oxoethyl-forming) | D-arabinose 5-phosphate + H2O + phosphoenolpyruvate ⇌ 8-phosphonato-3-deoxy-D-manno-oct-2-ulosonate(3-) + phosphate | intracellular | 2.5.1.55, 4.1.2.16 | kdsA or MetaCyc_GHHM_491_MONOMER | -
CMP-3-deoxy-D-manno-oct-2-ulosonate:lipid IVA 3-deoxy-D-manno-oct-2-ulosonate transferase | H(+) + (KDO)-lipid IVA + CMP ⇌ lipid IVA(4-) + CMP-3-deoxy-D-manno-octulosonate | intracellular | 2.4.99.12 | CKC_RS02145 or MetaCyc_GHHM_457_MONOMER | -
ATP:2,3,2',3'-tetrakis(3-hydroxytetradecanoyl)-D-glucosaminyl-beta-D-1,6-glucosaminyl-alpha-phosphate 4-O'-phosphotransferase | H(+) + lipid IVA(4-) + ADP ⇌ lipid A disaccharide + ATP | intracellular | 2.7.1.130 | lpxK or MetaCyc_GHHM_458_MONOMER | -
UDP-2,3-bis(3-hydroxytetradecanoyl)glucosamine:2,3-bis-(3-hydroxytetradecanoyl)-alpha-D-glucosaminyl-1-phosphate 2,3-bis(3-hydroxytetradecanoyl)-glucosaminyltransferase | H(+) + lipid A disaccharide + UDP ⇌ UDP-2,3-bis(3-hydroxytetradecanoyl)-D-glucosamine(2-) + lipid X(2-) | intracellular | 2.4.1.182 | lpxB or MetaCyc_GHHM_240_MONOMER | -
UDP-2,3-bis[(3R)-3-hydroxymyristoyl]-alpha-D-glucosamine 2,3-bis[(3R)-3-hydroxymyristoyl]-beta-D-glucosaminyl 1-phosphate phosphohydrolase | 2 H(+) + lipid X(2-) + UMP(2-) ⇌ UDP-2,3-bis(3-hydroxytetradecanoyl)-D-glucosamine(2-) + H2O | intracellular | 3.6.1.54 | - | -
(3R)-3-hydroxymyristoyl-[acyl-carrier protein]:UDP-3-O-[(3R)-3-hydroxymyristoyl]-alpha-D-glucosamine N-acetyltransferase | UDP-2,3-bis(3-hydroxytetradecanoyl)-D-glucosamine(2-) + holo-[acyl-carrier protein] ⇌ (3R)-3-Hydroxytetradecanoyl-[acyl-carrier protein] + UDP-3-O-[(3R)-3-hydroxytetradecanoyl]-D-glucosamine(1-) | intracellular | 2.3.1.191 | lpxD | -
(R)-3-Hydroxytetradecanoly-[acyl-carrier-protein]:UDP-N-acetyl-glucosamine 3-O-(3-hydroxytetradecanoyl)transferase | UDP-3-O-[(3R)-3-hydroxytetradecanoyl]-N-acetyl-alpha-D-glucosamine + holo-[acyl-carrier protein] ⇌ (3R)-3-Hydroxytetradecanoyl-[acyl-carrier protein] + UDP-N-acetyl-alpha-D-glucosamine(2-) | intracellular | 2.3.1.129 | lpxA | -
UDP-3-O-[(3R)-3-hydroxymyristoyl]-N-acetylglucosamine amidohydrolase | H2O + UDP-3-O-[(3R)-3-hydroxytetradecanoyl]-N-acetyl-alpha-D-glucosamine ⇌ UDP-3-O-[(3R)-3-hydroxytetradecanoyl]-D-glucosamine(1-) + acetate | intracellular | 3.5.1.108 | lpxC or MetaCyc_GHHM_854_MONOMER | -

Genes: CKC_RS01110, MetaCyc_GHHM_238_MONOMER, lpxK, MetaCyc_GHHM_458_MONOMER, lpxB, MetaCyc_GHHM_240_MONOMER, CKC_RS02145, MetaCyc_GHHM_457_MONOMER, kdsA, MetaCyc_GHHM_491_MONOMER, lpxD, lpxC, MetaCyc_GHHM_854_MONOMER, lpxA